Glyoxylate Metabolism in an organism or community that the file does not name
Subsystem of SRR9274945.asm1 (Gibbons-Lab/2021_microbiome_course_data), a genome-scale metabolic model of an organism or community that the file does not name. It holds 4 reactions and 2 genes.
The model file names no subsystems; reactions are grouped by the subsystem or pathway that their identifiers have in BiGG, VMH, KEGG or MetaCyc, so a group may be only a fragment of its pathway.

1. Glycerate kinase, EC 2.7.1.31
   ATP + (R)-Glycerate → 3-Phospho-D-glycerate + ADP + H+  (cytosol)
   Genes: k141_21_41

2. Glycolate dehydrogenase (NAD), EC 1.1.1.26, 1.1.1.29, 1.1.1.79
   Glyoxylate + H+ + NADH → Glycolate + NAD+  (cytosol)
   Genes: k141_20_327

3. Glycolate dehydrogenase (NADP), EC 1.1.1.79
   Glyoxylate + H+ + NADPH → Glycolate + NADP+  (cytosol)
   Genes: k141_20_327

4. OXACOAL, EC 6.2.1.8
   ATP + CoA + Oxalate ⇌ AMP + Oxalyl-CoA + Diphosphate  (cytosol)